Alanine, aspartate and glutamate metabolism in Legionella micdadei
Subsystem of 451.12 (emmamglass/PATHGENN), a genome-scale metabolic model of Legionella micdadei. It holds 20 reactions and 27 genes.
The model file names no subsystems; reactions are grouped by the subsystem or pathway that their identifiers have in BiGG, VMH, KEGG or MetaCyc, so a group may be only a fragment of its pathway.
Gene identifiers with a prefix, such as tmc:LMI_1172, appear to be sequence matches in KEGG and can belong to other species.

1. L-Alanine:NAD+ oxidoreductase (deaminating) (rxn00278_c), EC 1.4.1.1
   L-Alanine + H2O + NAD <=> NADH + NH3 + Pyruvate + H+  (cytosol)
   Genes: tmc:LMI_1172

2. ALT (rxn38029_c), EC 2.6.1.2
   2-Oxoglutarate + L-Alanine <=> Pyruvate + L-Glutamate  (cytosol)
   Genes: lhk:LHK_02491

3. Glutamate-Ammonia Ligase (rxn19836_c), EC 6.3.1.2
   ATP + NH3 + L-Glutamate => L-Glutamine + ADP + Phosphate + H+  (cytosol)
   Genes: tmc:LMI_1767

4. GLUN (rxn30680_c), EC 3.5.1.2, 3.5.1.38, 6.3.5.4
   H2O + L-Glutamine => NH3 + L-Glutamate  (cytosol)
   Genes: haxi:HAALTHF_04080n or tmc:LMI_0986 or tmc:LMI_2657 or tmc:LMI_0553 or tmc:LMI_1226 or tmc:LMI_0552 or luo:HHL09_16140 or fper:ACH24_05655

5. GOGAT (rxn27889_c), EC 1.4.1.13
   NADP + 2 L-Glutamate <=> NADPH + 2-Oxoglutarate + L-Glutamine + H+  (cytosol)
   Genes: cex:CSE_04160

6. Glutamate Dehydrogenase 2 (rxn27887_c), EC 1.4.1.3, 1.4.1.4
   H2O + NADP + L-Glutamate <=> NADPH + NH3 + 2-Oxoglutarate + H+  (cytosol)
   Genes: cex:CSE_04160 or sacz:AOT14_29160

7. 2-oxoglutarate-glutamate aminotransferase (rxn30355_c), EC 2.6.1.1
   2-Oxoglutarate + L-Aspartate <=> L-Glutamate + Oxaloacetate  (cytosol)
   Genes: tmc:LMI_0039

8. Glucosamine--Fructose-6-Phosphate Aminotransferase (Isomerizing) (rxn32371_c), EC 2.6.1.16
   L-Glutamine + D-fructose-6-phosphate <=> D-Glucosamine phosphate + L-Glutamate  (cytosol)
   Genes: tmc:LMI_0176 or fsi:Flexsi_0129

9. L-Glutamate:NAD+ oxidoreductase (deaminating) (rxn19827_c), EC 1.4.1.2, 1.4.1.3, 1.4.1.4
   H2O + NAD + L-Glutamate <=> NADH + NH3 + 2-Oxoglutarate + H+  (cytosol)
   Genes: tmc:LMI_3019 or tmc:LMI_1462

10. 2-Oxoglutaramate amidohydrolase (rxn31885_c), EC 3.5.1.-, 3.5.1.111, 3.5.1.3
   2-Oxoglutaramate + H2O <=> NH3 + 2-Oxoglutarate  (cytosol)
   Genes: hgn:E6W36_08880

11. (S)-1-Pyrroline-5-Carboxylate:Nadp+ Oxidoreductase (rxn33563_c), EC 1.5.1.12
   2 H2O + NADP + 1-Pyrroline-5-carboxylate <=> NADPH + L-Glutamate + H+  (cytosol)
   Genes: tmc:LMI_1881

12. 1-Pyrroline-5-Carboxylate Dehydrogenase (rxn32901_c), EC 1.5.1.12
   2 H2O + NAD + 1-Pyrroline-5-carboxylate <=> NADH + L-Glutamate + H+  (cytosol)
   Genes: tmc:LMI_1881

13. 2-Oxosuccinamate amidohydrolase (rxn24177_c), EC 3.5.1.-, 3.5.1.3
   2-Oxosuccinamate + H2O <=> NH3 + Oxaloacetate  (cytosol)
   Genes: hgn:E6W36_08880

14. Succinate-Semialdehyde Dehydrogenase (Nad(P)+) (rxn32195_c), EC 1.2.1.16, 1.2.1.79
   4-Oxobutanoate + H2O + NADP <=> NADPH + Succinate + 2 H+  (cytosol)
   Genes: tmc:LMI_1460

15. Succinate-semialdehyde dehydrogenase (rxn31894_c), EC 1.2.1.16, 1.2.1.24
   H2O + NAD + 4-Oxobutanoate <=> NADH + Succinate + 2 H+  (cytosol)
   Genes: tmc:LMI_1460

16. 2-(Nomega-L-arginino)succinate arginine-lyase (fumarate-forming) (rxn27716_c), EC 4.3.2.1
   L-Argininosuccinate <=> L-Arginine + Fumarate  (cytosol)
   Genes: tmc:LMI_0554

17. L-Aspartate ammonia-lyase (rxn00347_c), EC 3.5.1.38, 4.3.1.1
   L-Aspartate <=> Fumarate + NH3  (cytosol)
   Genes: ial:IALB_2646 or nev:NTE_00759

18. ASNN (rxn30618_c), EC 3.5.1.1, 3.5.1.38
   L-Asparagine + H2O => NH3 + L-Aspartate  (cytosol)
   Genes: tmc:LMI_0124

19. L-Aspartate:ammonia ligase (AMP-forming) (rxn00340_c), EC 6.3.1.1, 6.3.5.4
   ATP + NH3 + L-Aspartate => PPi + AMP + 2 H+ + L-Asparagine  (cytosol)
   Genes: tmc:LMI_2177

20. L-ASPARTATE-OXIDASE-RXN (rxn32053_c), EC 1.4.3.16, 1.4.3.2
   H2O + O2 + L-Aspartate => NH3 + H2O2 + Oxaloacetate  (cytosol)
   Genes: tmc:LMI_2089

Genes: tmc:LMI_1767, tmc:LMI_1172, haxi:HAALTHF_04080n, tmc:LMI_0986, tmc:LMI_2657, tmc:LMI_0553, tmc:LMI_1226, tmc:LMI_0552, luo:HHL09_16140, fper:ACH24_05655, ial:IALB_2646, nev:NTE_00759, cex:CSE_04160, sacz:AOT14_29160, tmc:LMI_0039, tmc:LMI_0176, fsi:Flexsi_0129, tmc:LMI_0124, tmc:LMI_1460, hgn:E6W36_08880, lhk:LHK_02491, tmc:LMI_2177, tmc:LMI_3019, tmc:LMI_1462, tmc:LMI_2089, tmc:LMI_1881, tmc:LMI_0554